Model_PtHT_1 (jdtibochab/sensitivityAnalysis): Fatty acid biosynthesis (part 3 of 4)
Organism: Phaeodactylum tricornutum CCAP 1055/1
439 reactions and 26 genes.

238. Phospholipase D (18:2(9Z,12Z)/16:0) (phosphatidylethanolamine) (PLDPE_LNA_PALM_c)
   H2O + Phosphatidylethanolamine(18:2(9Z,12Z)/16:0) => H+ + Ethanolamine + 1-9,12-octadecadienoyl-2-hexadecanoyl-sn-glycerol-3-phosphate  (cytosol)
   Genes: PHATRDRAFT_12431 or PHATRDRAFT_46400

239. Phospholipase D (18:2(9Z,12Z)/16:1(9Z)) (phosphatidylethanolamine) (PLDPE_LNA_HDE_c)
   H2O + Phosphatidylethanolamine(18:2(9Z,12Z)/16:1(9Z)) => H+ + Ethanolamine + 1-9,12-octadecadienoyl-2-9-hexadecenoyl-sn-glycerol-3-phosphate  (cytosol)
   Genes: PHATRDRAFT_12431 or PHATRDRAFT_46400

240. Phospholipase D (18:2(9Z,12Z)/18:0) (phosphatidylethanolamine) (PLDPE_LNA_STC_c)
   H2O + Phosphatidylethanolamine(18:2(9Z,12Z)/18:0) => H+ + Ethanolamine + 1-9,12-octadecadienoyl-2-octadecanoyl-sn-glycerol-3-phosphate  (cytosol)
   Genes: PHATRDRAFT_12431 or PHATRDRAFT_46400

241. Phospholipase D (18:2(9Z,12Z)/18:1(9Z)) (phosphatidylethanolamine) (PLDPE_LNA_OLE_c)
   H2O + Phosphatidylethanolamine(18:2(9Z,12Z)/18:1(9Z)) => H+ + Ethanolamine + 1-9,12-octadecadienoyl-2-9-octadecenoyl-sn-glycerol-3-phosphate  (cytosol)
   Genes: PHATRDRAFT_12431 or PHATRDRAFT_46400

242. Phospholipase D (18:2(9Z,12Z)/18:2(9Z,12Z)) (phosphatidylethanolamine) (PLDPE_LNA_LNA_c)
   H2O + Phosphatidylethanolamine(18:2(9Z,12Z)/18:2(9Z,12Z)) => H+ + Ethanolamine + 1,2-dioctadec-9-12-dienoyl-sn-glycerol 3-phosphate  (cytosol)
   Genes: PHATRDRAFT_12431 or PHATRDRAFT_46400

243. Phospholipase D (18:1(9Z)/18:2(9Z,12Z)) (phosphatidylethanolamine) (PLDPE_OLE_LNA_c)
   H2O + Phosphatidylethanolamine(18:1(9Z)/18:2(9Z,12Z)) => H+ + Ethanolamine + 1-9-octadecenoyl-2-9,12-octadecadienoyl-sn-glycerol-3-phosphate  (cytosol)
   Genes: PHATRDRAFT_12431 or PHATRDRAFT_46400

244. Phospholipase D (18:2(9Z,12Z)/20:5(5Z,8Z,11Z,14Z,17Z)) (phosphatidylethanolamine) (PLDPE_LNA_EPA_c)
   H2O + Phosphatidylethanolamine(18:2(9Z,12Z)/20:5(5Z,8Z,11Z,14Z,17Z)) => H+ + Ethanolamine + 1-9,12-octadecadienoyl-2-5,8,11,14,17-eicosapentaenoyl-sn-glycerol-3-phosphate  (cytosol)
   Genes: PHATRDRAFT_12431 or PHATRDRAFT_46400

245. Phospholipase D (18:2(9Z,12Z)/22:6(4Z,7Z,10Z,13Z,16Z,19Z)) (phosphatidylethanolamine) (PLDPE_LNA_DHA_c)
   H2O + Phosphatidylethanolamine(18:2(9Z,12Z)/22:6(4Z,7Z,10Z,13Z,16Z,19Z)) => H+ + Ethanolamine + 1-9,12-octadecadienoyl-2-4,7,10,13,16,19-docosahexaenoyl-sn-glycerol-3-phosphate  (cytosol)
   Genes: PHATRDRAFT_12431 or PHATRDRAFT_46400

246. Phospholipase D (20:5(5Z,8Z,11Z,14Z,17Z)/18:2(9Z,12Z)) (phosphatidylethanolamine) (PLDPE_EPA_LNA_c)
   H2O + Phosphatidylethanolamine(20:5(5Z,8Z,11Z,14Z,17Z)/18:2(9Z,12Z)) => H+ + Ethanolamine + 1-5,8,11,14,17-eicosapentaenoyl-2-9,12-octadecadienoyl-sn-glycerol-3-phosphate  (cytosol)
   Genes: PHATRDRAFT_12431 or PHATRDRAFT_46400

247. Phospholipase D (22:6(4Z,7Z,10Z,13Z,16Z,19Z)/18:2(9Z,12Z)) (phosphatidylethanolamine) (PLDPE_DHA_LNA_c)
   H2O + Phosphatidylethanolamine(22:6(4Z,7Z,10Z,13Z,16Z,19Z)/18:2(9Z,12Z)) => H+ + Ethanolamine + 1-4,7,10,13,16,19-docosahexaenoyl-2-9,12-octadecadienoyl-sn-glycerol-3-phosphate  (cytosol)
   Genes: PHATRDRAFT_12431 or PHATRDRAFT_46400

248. Phospholipase D (14:0/18:3(6Z,9Z,12Z)) (phosphatidylethanolamine) (PLDPE_MYRS_GLNA_c)
   H2O + Phosphatidylethanolamine(14:0/18:3(6Z,9Z,12Z)) => H+ + Ethanolamine + 1-tetradecanoyl-2-6,9,12-octadecatrienoyl-sn-glycerol-3-phosphate  (cytosol)
   Genes: PHATRDRAFT_12431 or PHATRDRAFT_46400

249. Phospholipase D (16:0/18:3(6Z,9Z,12Z)) (phosphatidylethanolamine) (PLDPE_PALM_GLNA_c)
   H2O + Phosphatidylethanolamine(16:0/18:3(6Z,9Z,12Z)) => H+ + Ethanolamine + 1-hexadecanoyl-2-6,9,12-octadecatrienoyl-sn-glycerol-3-phosphate  (cytosol)
   Genes: PHATRDRAFT_12431 or PHATRDRAFT_46400

250. Phospholipase D (16:1(9Z)/18:3(6Z,9Z,12Z)) (phosphatidylethanolamine) (PLDPE_HDE_GLNA_c)
   H2O + Phosphatidylethanolamine(16:1(9Z)/18:3(6Z,9Z,12Z)) => H+ + Ethanolamine + 1-9-hexadecenoyl-2-6,9,12-octadecatrienoyl-sn-glycerol-3-phosphate  (cytosol)
   Genes: PHATRDRAFT_12431 or PHATRDRAFT_46400

251. Phospholipase D (18:0/18:3(6Z,9Z,12Z)) (phosphatidylethanolamine) (PLDPE_STC_GLNA_c)
   H2O + Phosphatidylethanolamine(18:0/18:3(6Z,9Z,12Z)) => H+ + Ethanolamine + 1-octadecanoyl-2-6,9,12-octadecatrienoyl-sn-glycerol-3-phosphate  (cytosol)
   Genes: PHATRDRAFT_12431 or PHATRDRAFT_46400

252. Phospholipase D (18:2(9Z,12Z)/18:3(6Z,9Z,12Z)) (phosphatidylethanolamine) (PLDPE_LNA_GLNA_c)
   H2O + Phosphatidylethanolamine(18:2(9Z,12Z)/18:3(6Z,9Z,12Z)) => H+ + Ethanolamine + 1-9,12-octadecadienoyl-2-6,9,12-octadecatrienoyl-sn-glycerol-3-phosphate  (cytosol)
   Genes: PHATRDRAFT_12431 or PHATRDRAFT_46400

253. Phospholipase D (18:1(9Z)/18:3(6Z,9Z,12Z)) (phosphatidylethanolamine) (PLDPE_OLE_GLNA_c)
   H2O + Phosphatidylethanolamine(18:1(9Z)/18:3(6Z,9Z,12Z)) => H+ + Ethanolamine + 1-9-octadecenoyl-2-6,9,12-octadecatrienoyl-sn-glycerol-3-phosphate  (cytosol)
   Genes: PHATRDRAFT_12431 or PHATRDRAFT_46400

254. Phospholipase D (20:5(5Z,8Z,11Z,14Z,17Z)/18:3(6Z,9Z,12Z)) (phosphatidylethanolamine) (PLDPE_EPA_GLNA_c)
   H2O + Phosphatidylethanolamine(20:5(5Z,8Z,11Z,14Z,17Z)/18:3(6Z,9Z,12Z)) => H+ + Ethanolamine + 1-5,8,11,14,17-eicosapentaenoyl-2-6,9,12-octadecatrienoyl-sn-glycerol-3-phosphate  (cytosol)
   Genes: PHATRDRAFT_12431 or PHATRDRAFT_46400

255. Phospholipase D (22:6(4Z,7Z,10Z,13Z,16Z,19Z)/18:3(6Z,9Z,12Z)) (phosphatidylethanolamine) (PLDPE_DHA_GLNA_c)
   H2O + Phosphatidylethanolamine(22:6(4Z,7Z,10Z,13Z,16Z,19Z)/18:3(6Z,9Z,12Z)) => H+ + Ethanolamine + 1-4,7,10,13,16,19-docosahexaenoyl-2-6,9,12-octadecatrienoyl-sn-glycerol-3-phosphate  (cytosol)
   Genes: PHATRDRAFT_12431 or PHATRDRAFT_46400

256. Phospholipase D (14:0/18:3(9Z,12Z,15Z)) (phosphatidylethanolamine) (PLDPE_MYRS_ALNA_c)
   H2O + Phosphatidylethanolamine(14:0/18:3(9Z,12Z,15Z)) => H+ + Ethanolamine + 1-tetradecanoyl-2-9,12,15-octadecatrienoyl-sn-glycerol-3-phosphate  (cytosol)
   Genes: PHATRDRAFT_12431 or PHATRDRAFT_46400

257. Phospholipase D (16:0/18:3(9Z,12Z,15Z)) (phosphatidylethanolamine) (PLDPE_PALM_ALNA_c)
   H2O + Phosphatidylethanolamine(16:0/18:3(9Z,12Z,15Z)) => H+ + Ethanolamine + 1-hexadecanoyl-2-9,12,15-octadecatrienoyl-sn-glycerol-3-phosphate  (cytosol)
   Genes: PHATRDRAFT_12431 or PHATRDRAFT_46400

258. Phospholipase D (16:1(9Z)/18:3(9Z,12Z,15Z)) (phosphatidylethanolamine) (PLDPE_HDE_ALNA_c)
   H2O + Phosphatidylethanolamine(16:1(9Z)/18:3(9Z,12Z,15Z)) => H+ + Ethanolamine + 1-9-hexadecenoyl-2-9,12,15-octadecatrienoyl-sn-glycerol-3-phosphate  (cytosol)
   Genes: PHATRDRAFT_12431 or PHATRDRAFT_46400

259. Phospholipase D (18:0/18:3(9Z,12Z,15Z)) (phosphatidylethanolamine) (PLDPE_STC_ALNA_c)
   H2O + Phosphatidylethanolamine(18:0/18:3(9Z,12Z,15Z)) => H+ + Ethanolamine + 1-octadecanoyl-2-9,12,15-octadecatrienoyl-sn-glycerol-3-phosphate  (cytosol)
   Genes: PHATRDRAFT_12431 or PHATRDRAFT_46400

260. Phospholipase D (18:2(9Z,12Z)/18:3(9Z,12Z,15Z)) (phosphatidylethanolamine) (PLDPE_LNA_ALNA_c)
   H2O + Phosphatidylethanolamine(18:2(9Z,12Z)/18:3(9Z,12Z,15Z)) => H+ + Ethanolamine + 1-9,12-octadecadienoyl-2-9,12,15-octadecatrienoyl-sn-glycerol-3-phosphate  (cytosol)
   Genes: PHATRDRAFT_12431 or PHATRDRAFT_46400

261. Phospholipase D (18:1(9Z)/18:3(9Z,12Z,15Z)) (phosphatidylethanolamine) (PLDPE_OLE_ALNA_c)
   H2O + Phosphatidylethanolamine(18:1(9Z)/18:3(9Z,12Z,15Z)) => H+ + Ethanolamine + 1-9-octadecenoyl-2-9,12,15-octadecatrienoyl-sn-glycerol-3-phosphate  (cytosol)
   Genes: PHATRDRAFT_12431 or PHATRDRAFT_46400

262. Phospholipase D (20:5(5Z,8Z,11Z,14Z,17Z)/18:3(9Z,12Z,15Z)) (phosphatidylethanolamine) (PLDPE_EPA_ALNA_c)
   H2O + Phosphatidylethanolamine(20:5(5Z,8Z,11Z,14Z,17Z)/18:3(9Z,12Z,15Z)) => H+ + Ethanolamine + 1-5,8,11,14,17-eicosapentaenoyl-2-9,12,15-octadecatrienoyl-sn-glycerol-3-phosphate  (cytosol)
   Genes: PHATRDRAFT_12431 or PHATRDRAFT_46400

263. Phospholipase D (22:6(4Z,7Z,10Z,13Z,16Z,19Z)/18:3(9Z,12Z,15Z)) (phosphatidylethanolamine) (PLDPE_DHA_ALNA_c)
   H2O + Phosphatidylethanolamine(22:6(4Z,7Z,10Z,13Z,16Z,19Z)/18:3(9Z,12Z,15Z)) => H+ + Ethanolamine + 1-4,7,10,13,16,19-docosahexaenoyl-2-9,12,15-octadecatrienoyl-sn-glycerol-3-phosphate  (cytosol)
   Genes: PHATRDRAFT_12431 or PHATRDRAFT_46400

264. Phospholipase D (14:0/20:4(5Z,8Z,11Z,14Z)) (phosphatidylethanolamine) (PLDPE_MYRS_ARA_c)
   H2O + Phosphatidylethanolamine(14:0/20:4(5Z,8Z,11Z,14Z)) => H+ + Ethanolamine + 1-tetradecanoyl-2-5,8,11,14-eicosatetraenoyl-sn-glycerol-3-phosphate  (cytosol)
   Genes: PHATRDRAFT_12431 or PHATRDRAFT_46400

265. Phospholipase D (16:0/20:4(5Z,8Z,11Z,14Z)) (phosphatidylethanolamine) (PLDPE_PALM_ARA_c)
   H2O + Phosphatidylethanolamine(16:0/20:4(5Z,8Z,11Z,14Z)) => H+ + Ethanolamine + 1-hexadecanoyl-2-5,8,11,14-eicosatetraenoyl-sn-glycerol-3-phosphate  (cytosol)
   Genes: PHATRDRAFT_12431 or PHATRDRAFT_46400

266. Phospholipase D (16:1(9Z)/20:4(5Z,8Z,11Z,14Z)) (phosphatidylethanolamine) (PLDPE_HDE_ARA_c)
   H2O + Phosphatidylethanolamine(16:1(9Z)/20:4(5Z,8Z,11Z,14Z)) => H+ + Ethanolamine + 1-9-hexadecenoyl-2-5,8,11,14-eicosatetraenoyl-sn-glycerol-3-phosphate  (cytosol)
   Genes: PHATRDRAFT_12431 or PHATRDRAFT_46400

267. Phospholipase D (18:0/20:4(5Z,8Z,11Z,14Z)) (phosphatidylethanolamine) (PLDPE_STC_ARA_c)
   H2O + Phosphatidylethanolamine(18:0/20:4(5Z,8Z,11Z,14Z)) => H+ + Ethanolamine + 1-octadecanoyl-2-5,8,11,14-eicosatetraenoyl-sn-glycerol-3-phosphate  (cytosol)
   Genes: PHATRDRAFT_12431 or PHATRDRAFT_46400

268. Phospholipase D (18:2(9Z,12Z)/20:4(5Z,8Z,11Z,14Z)) (phosphatidylethanolamine) (PLDPE_LNA_ARA_c)
   H2O + Phosphatidylethanolamine(18:2(9Z,12Z)/20:4(5Z,8Z,11Z,14Z)) => H+ + Ethanolamine + 1-9,12-octadecadienoyl-2-5,8,11,14-eicosatetraenoyl-sn-glycerol-3-phosphate  (cytosol)
   Genes: PHATRDRAFT_12431 or PHATRDRAFT_46400

269. Phospholipase D (18:1(9Z)/20:4(5Z,8Z,11Z,14Z)) (phosphatidylethanolamine) (PLDPE_OLE_ARA_c)
   H2O + Phosphatidylethanolamine(18:1(9Z)/20:4(5Z,8Z,11Z,14Z)) => H+ + Ethanolamine + 1-9-octadecenoyl-2-5,8,11,14-eicosatetraenoyl-sn-glycerol-3-phosphate  (cytosol)
   Genes: PHATRDRAFT_12431 or PHATRDRAFT_46400

270. Phospholipase D (20:5(5Z,8Z,11Z,14Z,17Z)/20:4(5Z,8Z,11Z,14Z)) (phosphatidylethanolamine) (PLDPE_EPA_ARA_c)
   H2O + Phosphatidylethanolamine(20:5(5Z,8Z,11Z,14Z,17Z)/20:4(5Z,8Z,11Z,14Z)) => H+ + Ethanolamine + 1-5,8,11,14,17-eicosapentaenoyl-2-5,8,11,14-eicosatetraenoyl-sn-glycerol-3-phosphate  (cytosol)
   Genes: PHATRDRAFT_12431 or PHATRDRAFT_46400

271. Phospholipase D (22:6(4Z,7Z,10Z,13Z,16Z,19Z)/20:4(5Z,8Z,11Z,14Z)) (phosphatidylethanolamine) (PLDPE_DHA_ARA_c)
   H2O + Phosphatidylethanolamine(22:6(4Z,7Z,10Z,13Z,16Z,19Z)/20:4(5Z,8Z,11Z,14Z)) => H+ + Ethanolamine + 1-4,7,10,13,16,19-docosahexaenoyl-2-5,8,11,14-eicosatetraenoyl-sn-glycerol-3-phosphate  (cytosol)
   Genes: PHATRDRAFT_12431 or PHATRDRAFT_46400

272. Phospholipase A2 (14:0/14:0) (phosphatidylcholine) (PLA2PC_MYRS_MYRS_c)
   H2O + Phosphatidylcholine(14:0/14:0) => H+ + Tetradecanoate (n-C14:0) + 1-14:0-2-lysophosphatidylcholine  (cytosol)
   Genes: PHATRDRAFT_45518 or PHATRDRAFT_46570 or PHATRDRAFT_49142 or PHATRDRAFT_54974

273. Phospholipase A2 (14:0/16:0) (phosphatidylcholine) (PLA2PC_MYRS_PALM_c)
   H2O + Phosphatidylcholine(14:0/16:0) => H+ + Hexadecanoate (n-C16:0) + 1-14:0-2-lysophosphatidylcholine  (cytosol)
   Genes: PHATRDRAFT_45518 or PHATRDRAFT_46570 or PHATRDRAFT_49142 or PHATRDRAFT_54974

274. Phospholipase A2 (14:0/16:1(9Z)) (phosphatidylcholine) (PLA2PC_MYRS_HDE_c)
   H2O + Phosphatidylcholine(14:0/16:1(9Z)) => H+ + Hexadecenoate (n-C16:1) + 1-14:0-2-lysophosphatidylcholine  (cytosol)
   Genes: PHATRDRAFT_45518 or PHATRDRAFT_46570 or PHATRDRAFT_49142 or PHATRDRAFT_54974

275. Phospholipase A2 (14:0/18:0) (phosphatidylcholine) (PLA2PC_MYRS_STC_c)
   H2O + Phosphatidylcholine(14:0/18:0) => H+ + Octadecanoate (n-C18:0) + 1-14:0-2-lysophosphatidylcholine  (cytosol)
   Genes: PHATRDRAFT_45518 or PHATRDRAFT_46570 or PHATRDRAFT_49142 or PHATRDRAFT_54974

276. Phospholipase A2 (14:0/18:1(9Z)) (phosphatidylcholine) (PLA2PC_MYRS_OLE_c)
   H2O + Phosphatidylcholine(14:0/18:1(9Z)) => H+ + Octadecenoate (n-C18:1) + 1-14:0-2-lysophosphatidylcholine  (cytosol)
   Genes: PHATRDRAFT_45518 or PHATRDRAFT_46570 or PHATRDRAFT_49142 or PHATRDRAFT_54974

277. Phospholipase A2 (14:0/22:6(4Z,7Z,10Z,13Z,16Z,19Z)) (phosphatidylcholine) (PLA2PC_MYRS_DHA_c)
   H2O + Phosphatidylcholine(14:0/22:6(4Z,7Z,10Z,13Z,16Z,19Z)) => H+ + Cervonic acid, C22:6 n-3 + 1-14:0-2-lysophosphatidylcholine  (cytosol)
   Genes: PHATRDRAFT_45518 or PHATRDRAFT_46570 or PHATRDRAFT_49142 or PHATRDRAFT_54974

278. Phospholipase A2 (16:0/14:0) (phosphatidylcholine) (PLA2PC_PALM_MYRS_c)
   H2O + Phosphatidylcholine(16:0/14:0) => H+ + Tetradecanoate (n-C14:0) + 1-16:0-2-lysophosphatidylcholine  (cytosol)
   Genes: PHATRDRAFT_45518 or PHATRDRAFT_46570 or PHATRDRAFT_49142 or PHATRDRAFT_54974

279. Phospholipase A2 (16:0/16:0) (phosphatidylcholine) (PLA2PC_PALM_PALM_c)
   H2O + Phosphatidylcholine(16:0/16:0) => H+ + Hexadecanoate (n-C16:0) + 1-16:0-2-lysophosphatidylcholine  (cytosol)
   Genes: PHATRDRAFT_45518 or PHATRDRAFT_46570 or PHATRDRAFT_49142 or PHATRDRAFT_54974

280. Phospholipase A2 (16:0/16:1(9Z)) (phosphatidylcholine) (PLA2PC_PALM_HDE_c)
   H2O + Phosphatidylcholine(16:0/16:1(9Z)) => H+ + Hexadecenoate (n-C16:1) + 1-16:0-2-lysophosphatidylcholine  (cytosol)
   Genes: PHATRDRAFT_45518 or PHATRDRAFT_46570 or PHATRDRAFT_49142 or PHATRDRAFT_54974

281. Phospholipase A2 (16:0/18:0) (phosphatidylcholine) (PLA2PC_PALM_STC_c)
   H2O + Phosphatidylcholine(16:0/18:0) => H+ + Octadecanoate (n-C18:0) + 1-16:0-2-lysophosphatidylcholine  (cytosol)
   Genes: PHATRDRAFT_45518 or PHATRDRAFT_46570 or PHATRDRAFT_49142 or PHATRDRAFT_54974

282. Phospholipase A2 (16:0/18:1(9Z)) (phosphatidylcholine) (PLA2PC_PALM_OLE_c)
   H2O + Phosphatidylcholine(16:0/18:1(9Z)) => H+ + Octadecenoate (n-C18:1) + 1-16:0-2-lysophosphatidylcholine  (cytosol)
   Genes: PHATRDRAFT_45518 or PHATRDRAFT_46570 or PHATRDRAFT_49142 or PHATRDRAFT_54974

283. Phospholipase A2 (16:0/22:6(4Z,7Z,10Z,13Z,16Z,19Z)) (phosphatidylcholine) (PLA2PC_PALM_DHA_c)
   H2O + Phosphatidylcholine(16:0/22:6(4Z,7Z,10Z,13Z,16Z,19Z)) => H+ + Cervonic acid, C22:6 n-3 + 1-16:0-2-lysophosphatidylcholine  (cytosol)
   Genes: PHATRDRAFT_45518 or PHATRDRAFT_46570 or PHATRDRAFT_49142 or PHATRDRAFT_54974

284. Phospholipase A2 (16:1(9Z)/14:0) (phosphatidylcholine) (PLA2PC_HDE_MYRS_c)
   H2O + Phosphatidylcholine(16:1(9Z)/14:0) => H+ + Tetradecanoate (n-C14:0) + 1-16:1(9Z)-2-lysophosphatidylcholine  (cytosol)
   Genes: PHATRDRAFT_45518 or PHATRDRAFT_46570 or PHATRDRAFT_49142 or PHATRDRAFT_54974

285. Phospholipase A2 (16:1(9Z)/16:0) (phosphatidylcholine) (PLA2PC_HDE_PALM_c)
   H2O + Phosphatidylcholine(16:1(9Z)/16:0) => H+ + Hexadecanoate (n-C16:0) + 1-16:1(9Z)-2-lysophosphatidylcholine  (cytosol)
   Genes: PHATRDRAFT_45518 or PHATRDRAFT_46570 or PHATRDRAFT_49142 or PHATRDRAFT_54974

286. Phospholipase A2 (16:1(9Z)/16:1(9Z)) (phosphatidylcholine) (PLA2PC_HDE_HDE_c)
   H2O + Phosphatidylcholine(16:1(9Z)/16:1(9Z)) => H+ + Hexadecenoate (n-C16:1) + 1-16:1(9Z)-2-lysophosphatidylcholine  (cytosol)
   Genes: PHATRDRAFT_45518 or PHATRDRAFT_46570 or PHATRDRAFT_49142 or PHATRDRAFT_54974

287. Phospholipase A2 (16:1(9Z)/18:0) (phosphatidylcholine) (PLA2PC_HDE_STC_c)
   H2O + Phosphatidylcholine(16:1(9Z)/18:0) => H+ + Octadecanoate (n-C18:0) + 1-16:1(9Z)-2-lysophosphatidylcholine  (cytosol)
   Genes: PHATRDRAFT_45518 or PHATRDRAFT_46570 or PHATRDRAFT_49142 or PHATRDRAFT_54974

288. Phospholipase A2 (16:1(9Z)/18:1(9Z)) (phosphatidylcholine) (PLA2PC_HDE_OLE_c)
   H2O + Phosphatidylcholine(16:1(9Z)/18:1(9Z)) => H+ + Octadecenoate (n-C18:1) + 1-16:1(9Z)-2-lysophosphatidylcholine  (cytosol)
   Genes: PHATRDRAFT_45518 or PHATRDRAFT_46570 or PHATRDRAFT_49142 or PHATRDRAFT_54974

289. Phospholipase A2 (16:1(9Z)/22:6(4Z,7Z,10Z,13Z,16Z,19Z)) (phosphatidylcholine) (PLA2PC_HDE_DHA_c)
   H2O + Phosphatidylcholine(16:1(9Z)/22:6(4Z,7Z,10Z,13Z,16Z,19Z)) => H+ + Cervonic acid, C22:6 n-3 + 1-16:1(9Z)-2-lysophosphatidylcholine  (cytosol)
   Genes: PHATRDRAFT_45518 or PHATRDRAFT_46570 or PHATRDRAFT_49142 or PHATRDRAFT_54974

290. Phospholipase A2 (18:0/14:0) (phosphatidylcholine) (PLA2PC_STC_MYRS_c)
   H2O + Phosphatidylcholine(18:0/14:0) => H+ + Tetradecanoate (n-C14:0) + 1-18:0-2-lysophosphatidylcholine  (cytosol)
   Genes: PHATRDRAFT_45518 or PHATRDRAFT_46570 or PHATRDRAFT_49142 or PHATRDRAFT_54974

291. Phospholipase A2 (18:0/16:0) (phosphatidylcholine) (PLA2PC_STC_PALM_c)
   H2O + Phosphatidylcholine(18:0/16:0) => H+ + Hexadecanoate (n-C16:0) + 1-18:0-2-lysophosphatidylcholine  (cytosol)
   Genes: PHATRDRAFT_45518 or PHATRDRAFT_46570 or PHATRDRAFT_49142 or PHATRDRAFT_54974

292. Phospholipase A2 (18:0/16:1(9Z)) (phosphatidylcholine) (PLA2PC_STC_HDE_c)
   H2O + Phosphatidylcholine(18:0/16:1(9Z)) => H+ + Hexadecenoate (n-C16:1) + 1-18:0-2-lysophosphatidylcholine  (cytosol)
   Genes: PHATRDRAFT_45518 or PHATRDRAFT_46570 or PHATRDRAFT_49142 or PHATRDRAFT_54974

293. Phospholipase A2 (18:0/18:0) (phosphatidylcholine) (PLA2PC_STC_STC_c)
   H2O + Phosphatidylcholine(18:0/18:0) => H+ + Octadecanoate (n-C18:0) + 1-18:0-2-lysophosphatidylcholine  (cytosol)
   Genes: PHATRDRAFT_45518 or PHATRDRAFT_46570 or PHATRDRAFT_49142 or PHATRDRAFT_54974

294. Phospholipase A2 (18:0/18:1(9Z)) (phosphatidylcholine) (PLA2PC_STC_OLE_c)
   H2O + Phosphatidylcholine(18:0/18:1(9Z)) => H+ + Octadecenoate (n-C18:1) + 1-18:0-2-lysophosphatidylcholine  (cytosol)
   Genes: PHATRDRAFT_45518 or PHATRDRAFT_46570 or PHATRDRAFT_49142 or PHATRDRAFT_54974

295. Phospholipase A2 (18:0/22:6(4Z,7Z,10Z,13Z,16Z,19Z)) (phosphatidylcholine) (PLA2PC_STC_DHA_c)
   H2O + Phosphatidylcholine(18:0/22:6(4Z,7Z,10Z,13Z,16Z,19Z)) => H+ + Cervonic acid, C22:6 n-3 + 1-18:0-2-lysophosphatidylcholine  (cytosol)
   Genes: PHATRDRAFT_45518 or PHATRDRAFT_46570 or PHATRDRAFT_49142 or PHATRDRAFT_54974

296. Phospholipase A2 (18:1(9Z)/14:0) (phosphatidylcholine) (PLA2PC_OLE_MYRS_c)
   H2O + Phosphatidylcholine(18:1(9Z)/14:0) => H+ + Tetradecanoate (n-C14:0) + 1-18:1(9Z)-2-lysophosphatidylcholine  (cytosol)
   Genes: PHATRDRAFT_45518 or PHATRDRAFT_46570 or PHATRDRAFT_49142 or PHATRDRAFT_54974

297. Phospholipase A2 (18:1(9Z)/16:0) (phosphatidylcholine) (PLA2PC_OLE_PALM_c)
   H2O + Phosphatidylcholine(18:1(9Z)/16:0) => H+ + Hexadecanoate (n-C16:0) + 1-18:1(9Z)-2-lysophosphatidylcholine  (cytosol)
   Genes: PHATRDRAFT_45518 or PHATRDRAFT_46570 or PHATRDRAFT_49142 or PHATRDRAFT_54974

298. Phospholipase A2 (18:1(9Z)/16:1(9Z)) (phosphatidylcholine) (PLA2PC_OLE_HDE_c)
   H2O + Phosphatidylcholine(18:1(9Z)/16:1(9Z)) => H+ + Hexadecenoate (n-C16:1) + 1-18:1(9Z)-2-lysophosphatidylcholine  (cytosol)
   Genes: PHATRDRAFT_45518 or PHATRDRAFT_46570 or PHATRDRAFT_49142 or PHATRDRAFT_54974

299. Phospholipase A2 (18:1(9Z)/18:0) (phosphatidylcholine) (PLA2PC_OLE_STC_c)
   H2O + Phosphatidylcholine(18:1(9Z)/18:0) => H+ + Octadecanoate (n-C18:0) + 1-18:1(9Z)-2-lysophosphatidylcholine  (cytosol)
   Genes: PHATRDRAFT_45518 or PHATRDRAFT_46570 or PHATRDRAFT_49142 or PHATRDRAFT_54974

300. Phospholipase A2 (18:1(9Z)/18:1(9Z)) (phosphatidylcholine) (PLA2PC_OLE_OLE_c)
   H2O + Phosphatidylcholine(18:1(9Z)/18:1(9Z)) => H+ + Octadecenoate (n-C18:1) + 1-18:1(9Z)-2-lysophosphatidylcholine  (cytosol)
   Genes: PHATRDRAFT_45518 or PHATRDRAFT_46570 or PHATRDRAFT_49142 or PHATRDRAFT_54974

301. Phospholipase A2 (18:1(9Z)/22:6(4Z,7Z,10Z,13Z,16Z,19Z)) (phosphatidylcholine) (PLA2PC_OLE_DHA_c)
   H2O + Phosphatidylcholine(18:1(9Z)/22:6(4Z,7Z,10Z,13Z,16Z,19Z)) => H+ + Cervonic acid, C22:6 n-3 + 1-18:1(9Z)-2-lysophosphatidylcholine  (cytosol)
   Genes: PHATRDRAFT_45518 or PHATRDRAFT_46570 or PHATRDRAFT_49142 or PHATRDRAFT_54974

302. Phospholipase A2 (20:5(5Z,8Z,11Z,14Z,17Z)/14:0) (phosphatidylcholine) (PLA2PC_EPA_MYRS_c)
   H2O + Phosphatidylcholine(20:5(5Z,8Z,11Z,14Z,17Z)/14:0) => H+ + Tetradecanoate (n-C14:0) + 1-20:5(5Z,8Z,11Z,14Z,17Z)-2-lysophosphatidylcholine  (cytosol)
   Genes: PHATRDRAFT_45518 or PHATRDRAFT_46570 or PHATRDRAFT_49142 or PHATRDRAFT_54974

303. Phospholipase A2 (20:5(5Z,8Z,11Z,14Z,17Z)/16:0) (phosphatidylcholine) (PLA2PC_EPA_PALM_c)
   H2O + Phosphatidylcholine(20:5(5Z,8Z,11Z,14Z,17Z)/16:0) => H+ + Hexadecanoate (n-C16:0) + 1-20:5(5Z,8Z,11Z,14Z,17Z)-2-lysophosphatidylcholine  (cytosol)
   Genes: PHATRDRAFT_45518 or PHATRDRAFT_46570 or PHATRDRAFT_49142 or PHATRDRAFT_54974

304. Phospholipase A2 (20:5(5Z,8Z,11Z,14Z,17Z)/16:1(9Z)) (phosphatidylcholine) (PLA2PC_EPA_HDE_c)
   H2O + Phosphatidylcholine(20:5(5Z,8Z,11Z,14Z,17Z)/16:1(9Z)) => H+ + Hexadecenoate (n-C16:1) + 1-20:5(5Z,8Z,11Z,14Z,17Z)-2-lysophosphatidylcholine  (cytosol)
   Genes: PHATRDRAFT_45518 or PHATRDRAFT_46570 or PHATRDRAFT_49142 or PHATRDRAFT_54974

305. Phospholipase A2 (20:5(5Z,8Z,11Z,14Z,17Z)/18:0) (phosphatidylcholine) (PLA2PC_EPA_STC_c)
   H2O + Phosphatidylcholine(20:5(5Z,8Z,11Z,14Z,17Z)/18:0) => H+ + Octadecanoate (n-C18:0) + 1-20:5(5Z,8Z,11Z,14Z,17Z)-2-lysophosphatidylcholine  (cytosol)
   Genes: PHATRDRAFT_45518 or PHATRDRAFT_46570 or PHATRDRAFT_49142 or PHATRDRAFT_54974

306. Phospholipase A2 (20:5(5Z,8Z,11Z,14Z,17Z)/18:1(9Z)) (phosphatidylcholine) (PLA2PC_EPA_OLE_c)
   H2O + Phosphatidylcholine(20:5(5Z,8Z,11Z,14Z,17Z)/18:1(9Z)) => H+ + Octadecenoate (n-C18:1) + 1-20:5(5Z,8Z,11Z,14Z,17Z)-2-lysophosphatidylcholine  (cytosol)
   Genes: PHATRDRAFT_45518 or PHATRDRAFT_46570 or PHATRDRAFT_49142 or PHATRDRAFT_54974

307. Phospholipase A2 (20:5(5Z,8Z,11Z,14Z,17Z)/22:6(4Z,7Z,10Z,13Z,16Z,19Z)) (phosphatidylcholine) (PLA2PC_EPA_DHA_c)
   H2O + Phosphatidylcholine(20:5(5Z,8Z,11Z,14Z,17Z)/22:6(4Z,7Z,10Z,13Z,16Z,19Z)) => H+ + Cervonic acid, C22:6 n-3 + 1-20:5(5Z,8Z,11Z,14Z,17Z)-2-lysophosphatidylcholine  (cytosol)
   Genes: PHATRDRAFT_45518 or PHATRDRAFT_46570 or PHATRDRAFT_49142 or PHATRDRAFT_54974

308. Phospholipase A2 (22:6(4Z,7Z,10Z,13Z,16Z,19Z)/14:0) (phosphatidylcholine) (PLA2PC_DHA_MYRS_c)
   H2O + Phosphatidylcholine(22:6(4Z,7Z,10Z,13Z,16Z,19Z)/14:0) => H+ + Tetradecanoate (n-C14:0) + 1-22:6(4Z,7Z,10Z,13Z,16Z,19Z)-2-lysophosphatidylcholine  (cytosol)
   Genes: PHATRDRAFT_45518 or PHATRDRAFT_46570 or PHATRDRAFT_49142 or PHATRDRAFT_54974

309. Phospholipase A2 (22:6(4Z,7Z,10Z,13Z,16Z,19Z)/16:0) (phosphatidylcholine) (PLA2PC_DHA_PALM_c)
   H2O + Phosphatidylcholine(22:6(4Z,7Z,10Z,13Z,16Z,19Z)/16:0) => H+ + Hexadecanoate (n-C16:0) + 1-22:6(4Z,7Z,10Z,13Z,16Z,19Z)-2-lysophosphatidylcholine  (cytosol)
   Genes: PHATRDRAFT_45518 or PHATRDRAFT_46570 or PHATRDRAFT_49142 or PHATRDRAFT_54974

310. Phospholipase A2 (22:6(4Z,7Z,10Z,13Z,16Z,19Z)/16:1(9Z)) (phosphatidylcholine) (PLA2PC_DHA_HDE_c)
   H2O + Phosphatidylcholine(22:6(4Z,7Z,10Z,13Z,16Z,19Z)/16:1(9Z)) => H+ + Hexadecenoate (n-C16:1) + 1-22:6(4Z,7Z,10Z,13Z,16Z,19Z)-2-lysophosphatidylcholine  (cytosol)
   Genes: PHATRDRAFT_45518 or PHATRDRAFT_46570 or PHATRDRAFT_49142 or PHATRDRAFT_54974

311. Phospholipase A2 (22:6(4Z,7Z,10Z,13Z,16Z,19Z)/18:0) (phosphatidylcholine) (PLA2PC_DHA_STC_c)
   H2O + Phosphatidylcholine(22:6(4Z,7Z,10Z,13Z,16Z,19Z)/18:0) => H+ + Octadecanoate (n-C18:0) + 1-22:6(4Z,7Z,10Z,13Z,16Z,19Z)-2-lysophosphatidylcholine  (cytosol)
   Genes: PHATRDRAFT_45518 or PHATRDRAFT_46570 or PHATRDRAFT_49142 or PHATRDRAFT_54974

312. Phospholipase A2 (22:6(4Z,7Z,10Z,13Z,16Z,19Z)/18:1(9Z)) (phosphatidylcholine) (PLA2PC_DHA_OLE_c)
   H2O + Phosphatidylcholine(22:6(4Z,7Z,10Z,13Z,16Z,19Z)/18:1(9Z)) => H+ + Octadecenoate (n-C18:1) + 1-22:6(4Z,7Z,10Z,13Z,16Z,19Z)-2-lysophosphatidylcholine  (cytosol)
   Genes: PHATRDRAFT_45518 or PHATRDRAFT_46570 or PHATRDRAFT_49142 or PHATRDRAFT_54974

313. Phospholipase A2 (22:6(4Z,7Z,10Z,13Z,16Z,19Z)/22:6(4Z,7Z,10Z,13Z,16Z,19Z)) (phosphatidylcholine) (PLA2PC_DHA_DHA_c)
   H2O + Phosphatidylcholine(22:6(4Z,7Z,10Z,13Z,16Z,19Z)/22:6(4Z,7Z,10Z,13Z,16Z,19Z)) => H+ + Cervonic acid, C22:6 n-3 + 1-22:6(4Z,7Z,10Z,13Z,16Z,19Z)-2-lysophosphatidylcholine  (cytosol)
   Genes: PHATRDRAFT_45518 or PHATRDRAFT_46570 or PHATRDRAFT_49142 or PHATRDRAFT_54974

314. Phospholipase A2 (14:0/18:2(9Z,12Z)) (phosphatidylcholine) (PLA2PC_MYRS_LNA_c)
   H2O + Phosphatidylcholine(14:0/18:2(9Z,12Z)) => H+ + Linoleic acid (all cis C18:2) n-6 + 1-14:0-2-lysophosphatidylcholine  (cytosol)
   Genes: PHATRDRAFT_45518 or PHATRDRAFT_46570 or PHATRDRAFT_49142 or PHATRDRAFT_54974

315. Phospholipase A2 (16:0/18:2(9Z,12Z)) (phosphatidylcholine) (PLA2PC_PALM_LNA_c)
   H2O + Phosphatidylcholine(16:0/18:2(9Z,12Z)) => H+ + Linoleic acid (all cis C18:2) n-6 + 1-16:0-2-lysophosphatidylcholine  (cytosol)
   Genes: PHATRDRAFT_45518 or PHATRDRAFT_46570 or PHATRDRAFT_49142 or PHATRDRAFT_54974

316. Phospholipase A2 (16:1(9Z)/18:2(9Z,12Z)) (phosphatidylcholine) (PLA2PC_HDE_LNA_c)
   H2O + Phosphatidylcholine(16:1(9Z)/18:2(9Z,12Z)) => H+ + Linoleic acid (all cis C18:2) n-6 + 1-16:1(9Z)-2-lysophosphatidylcholine  (cytosol)
   Genes: PHATRDRAFT_45518 or PHATRDRAFT_46570 or PHATRDRAFT_49142 or PHATRDRAFT_54974

317. Phospholipase A2 (18:0/18:2(9Z,12Z)) (phosphatidylcholine) (PLA2PC_STC_LNA_c)
   H2O + Phosphatidylcholine(18:0/18:2(9Z,12Z)) => H+ + Linoleic acid (all cis C18:2) n-6 + 1-18:0-2-lysophosphatidylcholine  (cytosol)
   Genes: PHATRDRAFT_45518 or PHATRDRAFT_46570 or PHATRDRAFT_49142 or PHATRDRAFT_54974

318. Phospholipase A2 (18:2(9Z,12Z)/14:0) (phosphatidylcholine) (PLA2PC_LNA_MYRS_c)
   H2O + Phosphatidylcholine(18:2(9Z,12Z)/14:0) => H+ + Tetradecanoate (n-C14:0) + 1-18:2(9Z,12Z)-2-lysophosphatidylcholine  (cytosol)
   Genes: PHATRDRAFT_45518 or PHATRDRAFT_46570 or PHATRDRAFT_49142 or PHATRDRAFT_54974

319. Phospholipase A2 (18:2(9Z,12Z)/16:0) (phosphatidylcholine) (PLA2PC_LNA_PALM_c)
   H2O + Phosphatidylcholine(18:2(9Z,12Z)/16:0) => H+ + Hexadecanoate (n-C16:0) + 1-18:2(9Z,12Z)-2-lysophosphatidylcholine  (cytosol)
   Genes: PHATRDRAFT_45518 or PHATRDRAFT_46570 or PHATRDRAFT_49142 or PHATRDRAFT_54974

320. Phospholipase A2 (18:2(9Z,12Z)/16:1(9Z)) (phosphatidylcholine) (PLA2PC_LNA_HDE_c)
   H2O + Phosphatidylcholine(18:2(9Z,12Z)/16:1(9Z)) => H+ + Hexadecenoate (n-C16:1) + 1-18:2(9Z,12Z)-2-lysophosphatidylcholine  (cytosol)
   Genes: PHATRDRAFT_45518 or PHATRDRAFT_46570 or PHATRDRAFT_49142 or PHATRDRAFT_54974

321. Phospholipase A2 (18:2(9Z,12Z)/18:0) (phosphatidylcholine) (PLA2PC_LNA_STC_c)
   H2O + Phosphatidylcholine(18:2(9Z,12Z)/18:0) => H+ + Octadecanoate (n-C18:0) + 1-18:2(9Z,12Z)-2-lysophosphatidylcholine  (cytosol)
   Genes: PHATRDRAFT_45518 or PHATRDRAFT_46570 or PHATRDRAFT_49142 or PHATRDRAFT_54974

322. Phospholipase A2 (18:2(9Z,12Z)/18:1(9Z)) (phosphatidylcholine) (PLA2PC_LNA_OLE_c)
   H2O + Phosphatidylcholine(18:2(9Z,12Z)/18:1(9Z)) => H+ + Octadecenoate (n-C18:1) + 1-18:2(9Z,12Z)-2-lysophosphatidylcholine  (cytosol)
   Genes: PHATRDRAFT_45518 or PHATRDRAFT_46570 or PHATRDRAFT_49142 or PHATRDRAFT_54974

323. Phospholipase A2 (18:2(9Z,12Z)/18:2(9Z,12Z) (phosphatidylcholine) (PLA2PC_LNA_LNA_c)
   H2O + Phosphatidylcholine(18:2(9Z,12Z)/18:2(9Z,12Z)) => H+ + Linoleic acid (all cis C18:2) n-6 + 1-18:2(9Z,12Z)-2-lysophosphatidylcholine  (cytosol)
   Genes: PHATRDRAFT_45518 or PHATRDRAFT_46570 or PHATRDRAFT_49142 or PHATRDRAFT_54974

324. Phospholipase A2 (18:1(9Z)/18:2(9Z,12Z)) (phosphatidylcholine) (PLA2PC_OLE_LNA_c)
   H2O + Phosphatidylcholine(18:1(9Z)/18:2(9Z,12Z)) => H+ + Linoleic acid (all cis C18:2) n-6 + 1-18:1(9Z)-2-lysophosphatidylcholine  (cytosol)
   Genes: PHATRDRAFT_45518 or PHATRDRAFT_46570 or PHATRDRAFT_49142 or PHATRDRAFT_54974

325. Phospholipase A2 (18:2(9Z,12Z)/22:6(4Z,7Z,10Z,13Z,16Z,19Z)) (phosphatidylcholine) (PLA2PC_LNA_DHA_c)
   H2O + Phosphatidylcholine(18:2(9Z,12Z)/22:6(4Z,7Z,10Z,13Z,16Z,19Z)) => H+ + Cervonic acid, C22:6 n-3 + 1-18:2(9Z,12Z)-2-lysophosphatidylcholine  (cytosol)
   Genes: PHATRDRAFT_45518 or PHATRDRAFT_46570 or PHATRDRAFT_49142 or PHATRDRAFT_54974

326. Phospholipase A2 (20:5(5Z,8Z,11Z,14Z,17Z)/18:2(9Z,12Z)) (phosphatidylcholine) (PLA2PC_EPA_LNA_c)
   H2O + Phosphatidylcholine(20:5(5Z,8Z,11Z,14Z,17Z)/18:2(9Z,12Z)) => H+ + Linoleic acid (all cis C18:2) n-6 + 1-20:5(5Z,8Z,11Z,14Z,17Z)-2-lysophosphatidylcholine  (cytosol)
   Genes: PHATRDRAFT_45518 or PHATRDRAFT_46570 or PHATRDRAFT_49142 or PHATRDRAFT_54974

327. Phospholipase A2 (22:6(4Z,7Z,10Z,13Z,16Z,19Z)/18:2(9Z,12Z)) (phosphatidylcholine) (PLA2PC_DHA_LNA_c)
   H2O + Phosphatidylcholine(22:6(4Z,7Z,10Z,13Z,16Z,19Z)/18:2(9Z,12Z)) => H+ + Linoleic acid (all cis C18:2) n-6 + 1-22:6(4Z,7Z,10Z,13Z,16Z,19Z)-2-lysophosphatidylcholine  (cytosol)
   Genes: PHATRDRAFT_45518 or PHATRDRAFT_46570 or PHATRDRAFT_49142 or PHATRDRAFT_54974

328. Phospholipase A2 (14:0/18:3(9Z,12Z,15Z)) (phosphatidylcholine) (PLA2PC_MYRS_ALNA_c)
   H2O + Phosphatidylcholine(14:0/18:3(9Z,12Z,15Z)) => H+ + Alpha-Linolenic acid, C18:3, n-3 + 1-14:0-2-lysophosphatidylcholine  (cytosol)
   Genes: PHATRDRAFT_45518 or PHATRDRAFT_46570 or PHATRDRAFT_49142 or PHATRDRAFT_54974

329. Phospholipase A2 (16:0/18:3(9Z,12Z,15Z)) (phosphatidylcholine) (PLA2PC_PALM_ALNA_c)
   H2O + Phosphatidylcholine(16:0/18:3(9Z,12Z,15Z)) => H+ + Alpha-Linolenic acid, C18:3, n-3 + 1-16:0-2-lysophosphatidylcholine  (cytosol)
   Genes: PHATRDRAFT_45518 or PHATRDRAFT_46570 or PHATRDRAFT_49142 or PHATRDRAFT_54974

330. Phospholipase A2 (16:1(9Z)/18:3(9Z,12Z,15Z)) (phosphatidylcholine) (PLA2PC_HDE_ALNA_c)
   H2O + Phosphatidylcholine(16:1(9Z)/18:3(9Z,12Z,15Z)) => H+ + Alpha-Linolenic acid, C18:3, n-3 + 1-16:1(9Z)-2-lysophosphatidylcholine  (cytosol)
   Genes: PHATRDRAFT_45518 or PHATRDRAFT_46570 or PHATRDRAFT_49142 or PHATRDRAFT_54974

331. Phospholipase A2 (18:0/18:3(9Z,12Z,15Z)) (phosphatidylcholine) (PLA2PC_STC_ALNA_c)
   H2O + Phosphatidylcholine(18:0/18:3(9Z,12Z,15Z)) => H+ + Alpha-Linolenic acid, C18:3, n-3 + 1-18:0-2-lysophosphatidylcholine  (cytosol)
   Genes: PHATRDRAFT_45518 or PHATRDRAFT_46570 or PHATRDRAFT_49142 or PHATRDRAFT_54974

332. Phospholipase A2 (18:2(9Z,12Z)/18:3(9Z,12Z,15Z)) (phosphatidylcholine) (PLA2PC_LNA_ALNA_c)
   H2O + Phosphatidylcholine(18:2(9Z,12Z)/18:3(9Z,12Z,15Z)) => H+ + Alpha-Linolenic acid, C18:3, n-3 + 1-18:2(9Z,12Z)-2-lysophosphatidylcholine  (cytosol)
   Genes: PHATRDRAFT_45518 or PHATRDRAFT_46570 or PHATRDRAFT_49142 or PHATRDRAFT_54974

333. Phospholipase A2 (18:1(9Z)/18:3(9Z,12Z,15Z)) (phosphatidylcholine) (PLA2PC_OLE_ALNA_c)
   H2O + Phosphatidylcholine(18:1(9Z)/18:3(9Z,12Z,15Z)) => H+ + Alpha-Linolenic acid, C18:3, n-3 + 1-18:1(9Z)-2-lysophosphatidylcholine  (cytosol)
   Genes: PHATRDRAFT_45518 or PHATRDRAFT_46570 or PHATRDRAFT_49142 or PHATRDRAFT_54974

334. Phospholipase A2 (20:5(5Z,8Z,11Z,14Z,17Z)/18:3(9Z,12Z,15Z)) (phosphatidylcholine) (PLA2PC_EPA_ALNA_c)
   H2O + Phosphatidylcholine(20:5(5Z,8Z,11Z,14Z,17Z)/18:3(9Z,12Z,15Z)) => H+ + Alpha-Linolenic acid, C18:3, n-3 + 1-20:5(5Z,8Z,11Z,14Z,17Z)-2-lysophosphatidylcholine  (cytosol)
   Genes: PHATRDRAFT_45518 or PHATRDRAFT_46570 or PHATRDRAFT_49142 or PHATRDRAFT_54974

335. Phospholipase A2 (22:6(4Z,7Z,10Z,13Z,16Z,19Z)/18:3(9Z,12Z,15Z)) (phosphatidylcholine) (PLA2PC_DHA_ALNA_c)
   H2O + Phosphatidylcholine(22:6(4Z,7Z,10Z,13Z,16Z,19Z)/18:3(9Z,12Z,15Z)) => H+ + Alpha-Linolenic acid, C18:3, n-3 + 1-22:6(4Z,7Z,10Z,13Z,16Z,19Z)-2-lysophosphatidylcholine  (cytosol)
   Genes: PHATRDRAFT_45518 or PHATRDRAFT_46570 or PHATRDRAFT_49142 or PHATRDRAFT_54974

336. Phospholipase A2 (14:0/20:4(5Z,8Z,11Z,14Z)) (phosphatidylcholine) (PLA2PC_MYRS_ARA_c)
   H2O + Phosphatidylcholine(14:0/20:4(5Z,8Z,11Z,14Z)) => H+ + 1-14:0-2-lysophosphatidylcholine + Arachidonic acid  (cytosol)
   Genes: PHATRDRAFT_45518 or PHATRDRAFT_46570 or PHATRDRAFT_49142 or PHATRDRAFT_54974

337. Phospholipase A2 (16:0/20:4(5Z,8Z,11Z,14Z)) (phosphatidylcholine) (PLA2PC_PALM_ARA_c)
   H2O + Phosphatidylcholine(16:0/20:4(5Z,8Z,11Z,14Z)) => H+ + 1-16:0-2-lysophosphatidylcholine + Arachidonic acid  (cytosol)
   Genes: PHATRDRAFT_45518 or PHATRDRAFT_46570 or PHATRDRAFT_49142 or PHATRDRAFT_54974

338. Phospholipase A2 (16:1(9Z)/20:4(5Z,8Z,11Z,14Z)) (phosphatidylcholine) (PLA2PC_HDE_ARA_c)
   H2O + Phosphatidylcholine(16:1(9Z)/20:4(5Z,8Z,11Z,14Z)) => H+ + 1-16:1(9Z)-2-lysophosphatidylcholine + Arachidonic acid  (cytosol)
   Genes: PHATRDRAFT_45518 or PHATRDRAFT_46570 or PHATRDRAFT_49142 or PHATRDRAFT_54974

339. Phospholipase A2 (18:0/20:4(5Z,8Z,11Z,14Z)) (phosphatidylcholine) (PLA2PC_STC_ARA_c)
   H2O + Phosphatidylcholine(18:0/20:4(5Z,8Z,11Z,14Z)) => H+ + 1-18:0-2-lysophosphatidylcholine + Arachidonic acid  (cytosol)
   Genes: PHATRDRAFT_45518 or PHATRDRAFT_46570 or PHATRDRAFT_49142 or PHATRDRAFT_54974

340. Phospholipase A2 (18:2(9Z,12Z)/20:4(5Z,8Z,11Z,14Z)) (phosphatidylcholine) (PLA2PC_LNA_ARA_c)
   H2O + Phosphatidylcholine(18:2(9Z,12Z)/20:4(5Z,8Z,11Z,14Z)) => H+ + 1-18:2(9Z,12Z)-2-lysophosphatidylcholine + Arachidonic acid  (cytosol)
   Genes: PHATRDRAFT_45518 or PHATRDRAFT_46570 or PHATRDRAFT_49142 or PHATRDRAFT_54974

341. Phospholipase A2 (18:1(9Z)/20:4(5Z,8Z,11Z,14Z)) (phosphatidylcholine) (PLA2PC_OLE_ARA_c)
   H2O + Phosphatidylcholine(18:1(9Z)/20:4(5Z,8Z,11Z,14Z)) => H+ + 1-18:1(9Z)-2-lysophosphatidylcholine + Arachidonic acid  (cytosol)
   Genes: PHATRDRAFT_45518 or PHATRDRAFT_46570 or PHATRDRAFT_49142 or PHATRDRAFT_54974